One subsystem of Latilactobacillus_curvatus_ELA204029_testmultiplegenomes (TheMEMOLab/SalmonMicrobialGenomeAtlas_SMGA), a genome-scale metabolic model of Latilactobacillus curvatus: 3 reactions and 2 genes.
The model file names no subsystems; reactions are grouped by the subsystem or pathway that their identifiers have in BiGG, VMH, KEGG or MetaCyc, so a group may be only a fragment of its pathway.

1. L cysteinylglycine dipeptidase, EC 3.4.11.1, 3.4.11.2, 3.4.11.23
   H2O + Cys Gly <-> Glycine + L-Cysteine  (cytosol)
   Genes: Latilactobacillus_curvatus_ELA204029__testmultiplegenomes.RAST.CDS.1703

2. L glutamate L cysteine gamma ligase ADP forming, EC 6.3.2.2
   ATP + L-Glutamate + L-Cysteine -> ADP + Phosphate + H+ + Gamma-L-Glutamyl-L-cysteine  (cytosol)
   Genes: Latilactobacillus_curvatus_ELA204029__testmultiplegenomes.RAST.CDS.1339

3. gamma L glutamyl L cysteine glycine ligase ADP forming, EC 6.3.2.3
   ATP + Glycine + Gamma-L-Glutamyl-L-cysteine -> ADP + Phosphate + H+ + Reduced glutathione  (cytosol)
   Genes: Latilactobacillus_curvatus_ELA204029__testmultiplegenomes.RAST.CDS.1339

Genes: Latilactobacillus_curvatus_ELA204029__testmultiplegenomes.RAST.CDS.1339, Latilactobacillus_curvatus_ELA204029__testmultiplegenomes.RAST.CDS.1703

Subsystem: Glutathione metabolism